Vitamin B6 metabolism in Bacteroides cellulosilyticus DSM 14838
Subsystem of AGORA 1.03 Bacteroides cellulosilyticus DSM 14838, a genome-scale metabolic model of Bacteroides cellulosilyticus DSM 14838. It holds 14 reactions and 9 genes.

1. Erythrose 4-phosphate dehydrogenase (E4PD), EC 1.2.1.72
   D-Erythrose 4-phosphate + H2O + NAD+ <=> 4-Phospho-D-erythronate + 2 H+ + NADH  (cytosol)
   Genes: 537012.5.peg.2964 and 537012.5.peg.2965

2. Erythronate 4-phosphate (4per) dehydrogenase (PERD), EC 1.1.1.290
   4-Phospho-D-erythronate + NAD+ <=> H+ + NADH + 2-Oxo-3-hydroxy-4-phosphobutanoate  (cytosol)
   Genes: 537012.5.peg.1321

3. O-Phospho-4-hydroxy-L-threonine:2-oxoglutarate aminotransferase (OHPBAT), EC 2.6.1.52
   L-glutamate(1-) + 2-Oxo-3-hydroxy-4-phosphobutanoate <=> 2-Oxoglutarate + O-Phospho-4-hydroxy-L-threonine  (cytosol)
   Genes: 537012.5.peg.3800

4. 4-Hydroxy-L-threonine synthase (4HTHRS), EC 4.2.3, 4.2.3.1
   H2O + O-Phospho-4-hydroxy-L-threonine => 4-Hydroxy-L-threonine + phosphate  (cytosol)
   Genes: 537012.5.peg.187

5. Pyridoxine 5-phosphate synthase (PDX5PS)
   1-deoxy-D-xylulose 5-phosphate + NAD+ + O-Phospho-4-hydroxy-L-threonine => CO2 + 2 H2O + H+ + NADH + Pyridoxine 5-phosphate + phosphate  (cytosol)
   Genes: 537012.5.peg.669

6. Pyridoxine 5-Phosphate Oxidase (PDX5PO)
   O2 + Pyridoxine 5-phosphate => Hydrogen peroxide + Pyridoxal 5-phosphate  (cytosol)
   Genes: 537012.5.peg.3899

7. pyridoxine 5-phosphate oxidase (anaerboic (PDX5PO2)
   NAD+ + Pyridoxine 5-phosphate => H+ + NADH + Pyridoxal 5-phosphate  (cytosol)
   Genes: 537012.5.peg.3899

8. NAD-dependent threonine 4-phosphate dehydrogenase (PHTHRDH)
   NAD+ + O-Phospho-4-hydroxy-L-threonine <=> 2-Amino-3-oxo-4-phosphonooxybutyrate + H+ + NADH  (cytosol)
   Genes: 537012.5.peg.3252

9. 4-hydroxythreonine-4-phosphate dehydrogenase (AMOPBHL)
   2-Amino-3-oxo-4-phosphonooxybutyrate + H+ => 3-Amino-2-oxopropyl phosphate + CO2  (cytosol)

10. pyridoxine 5-phosphate synthase (PDX5PSYN)
   3-Amino-2-oxopropyl phosphate + 1-deoxy-D-xylulose 5-phosphate => 2 H2O + H+ + Pyridoxine 5-phosphate + phosphate  (cytosol)
   Genes: 537012.5.peg.669

11. Pyridoxamine Kinase (PYDAMK), EC 2.7.1.35
   ATP + Pyridoxamine => ADP + H+ + Pyridoxamine 5-phosphate  (cytosol)
   Genes: 537012.5.peg.398

12. Pyridoxamine 5-Phosphate Oxidase (PYAM5POr)
   H2O + O2 + Pyridoxamine 5-phosphate => Hydrogen peroxide + Ammonium + Pyridoxal 5-phosphate  (cytosol)
   Genes: 537012.5.peg.3899

13. Pyridoxal Kinase (PYDXK), EC 2.7.1.35
   ATP + Pyridoxal => ADP + H+ + Pyridoxal 5-phosphate  (cytosol)
   Genes: 537012.5.peg.398

14. Pyridoxine Kinase (PYDXNK), EC 2.7.1.35
   ATP + Pyridoxine => ADP + H+ + Pyridoxine 5-phosphate  (cytosol)
   Genes: 537012.5.peg.398